Pyruvate metabolism - Roseateles sp. MS654
KEGG pathway roj00620
Organism: Roseateles sp. MS654 (Prokaryotes > Bacteria > Betaproteobacteria > Roseateles)
The steps and any description are KEGG's general ones. This genome's genes are matched to them by orthology.
Only part of this genome's gene assignments is listed here.
Class: Metabolism > Carbohydrate metabolism

Pyruvate oxidation, pyruvate => acetyl-CoA (module M00307, complete in this genome)
1. Pyruvate + Thiamin diphosphate => 2-(alpha-Hydroxyethyl)thiamine diphosphate. Pyruvate + Thiamin diphosphate <=> 2-(alpha-Hydroxyethyl)thiamine diphosphate + CO2 (R00014, EC 1.2.4.1). Catalysed by pyruvate dehydrogenase E1 component: aceE (ACO228_00145).
2. 2-(alpha-Hydroxyethyl)thiamine diphosphate + Enzyme N6-(lipoyl)lysine <=> [Dihydrolipoyllysine-residue acetyltransferase] S-acetyldihydrolipoyllysine + Thiamin diphosphate (R03270, EC 1.2.4.1). Catalysed by pyruvate dehydrogenase E1 component: aceE.
3. [Dihydrolipoyllysine-residue acetyltransferase] S-acetyldihydrolipoyllysine <=> Acetyl-CoA + Enzyme N6-(dihydrolipoyl)lysine. Acetyl-CoA + Enzyme N6-(dihydrolipoyl)lysine <=> CoA + [Dihydrolipoyllysine-residue acetyltransferase] S-acetyldihydrolipoyllysine (R02569, EC 2.3.1.12). Catalysed by pyruvate dehydrogenase E2 component (dihydrolipoyllysine-residue acetyltransferase): aceF (ACO228_00150).
  Alternative to steps 1-3: Pyruvate => Acetyl-CoA. Pyruvate + CoA + NAD+ <=> Acetyl-CoA + CO2 + NADH + H+ (R00209, EC 1.2.1.104). Catalysed by pyruvate dehydrogenase E1 component: aceE; dihydrolipoyl dehydrogenase: lpdA (ACO228_00155), lpdA (ACO228_09350); pyruvate dehydrogenase E2 component (dihydrolipoyllysine-residue acetyltransferase): aceF.
4. Enzyme N6-(dihydrolipoyl)lysine <=> Enzyme N6-(lipoyl)lysine. Enzyme N6-(dihydrolipoyl)lysine + NAD+ <=> Enzyme N6-(lipoyl)lysine + NADH + H+ (R07618, EC 1.8.1.4). Catalysed by dihydrolipoyl dehydrogenase: lpdA.

CAM (Crassulacean acid metabolism), dark (module M00168, complete in this genome)
1. Phosphoenolpyruvate + CO2 => Oxaloacetate. Orthophosphate + Oxaloacetate <=> H2O + Phosphoenolpyruvate + CO2 (R00345, EC 4.1.1.31). Catalysed by phosphoenolpyruvate carboxylase: ppc (ACO228_01510).
2. Oxaloacetate <=> (S)-Malate. (S)-Malate + NAD+ <=> Oxaloacetate + NADH + H+ (R00342, EC 1.1.1.37). Catalysed by malate dehydrogenase: ACO228_08085.

Further reactions
  Acetyl-CoA <=> Acetyl phosphate. Acetyl-CoA + Orthophosphate <=> CoA + Acetyl phosphate (R00230, EC 2.3.1.8). Catalysed by phosphate acetyltransferase: ACO228_18715.
  Phosphoenolpyruvate => Pyruvate. ATP + Pyruvate <=> ADP + Phosphoenolpyruvate (R00200, EC 2.7.1.40). Catalysed by pyruvate kinase: pyk (ACO228_17840).
  Acetyl-CoA => Malonyl-CoA. ATP + Acetyl-CoA + HCO3- <=> ADP + Orthophosphate + Malonyl-CoA (R00742, EC 6.4.1.2). Catalysed by acetyl-CoA carboxylase, biotin carboxylase subunit: accC (ACO228_22735); acetyl-CoA carboxylase carboxyl transferase subunit beta: accD (ACO228_04105); acetyl-CoA carboxylase biotin carboxyl carrier protein: accB (ACO228_22740).
  Phosphoenolpyruvate => Pyruvate. Nucleoside triphosphate + Pyruvate <=> NDP + Phosphoenolpyruvate (R02320, EC 2.7.1.40). Catalysed by pyruvate kinase: pyk.
  Acetaldehyde <=> Acetate. Acetaldehyde + NAD+ + H2O <=> Acetate + NADH + H+ (R00710, EC 1.2.1.3). Catalysed by aldehyde dehydrogenase (NAD+): ACO228_24565.
  (R)-S-Lactoylglutathione => (R)-Lactate. (R)-S-Lactoylglutathione + H2O <=> Glutathione + (R)-Lactate (R01736, EC 3.1.2.6). Catalysed by hydroxyacylglutathione hydrolase: gloB (ACO228_00905).

Modules complete in this genome
  Phosphate acetyltransferase-acetate kinase pathway, acetyl-CoA => acetate (M00579)
  CAM (Crassulacean acid metabolism), dark (M00168)
  Pyruvate oxidation, pyruvate => acetyl-CoA (M00307)
